AGORA2 Acinetobacter baumannii AB TG2018: Fatty acid oxidation
Organism: Acinetobacter baumannii AB TG2018
8 reactions and 11 genes.

reaction | equation | compartment | EC | gene rule | PMID
ACACT2r: acetyl-CoA C-acyltransferase (butanoyl-CoA) (r) | Acetyl-CoA + Butanoyl-CoA <=> 3-Oxohexanoyl-CoA + CoA | cytosol | 2.3.1.16 | (B771_RS0111450 or B771_RS0108445 or B771_RS0103355 or B771_RS0111405 or B771_RS0112035) or (B771_RS0108445 or B771_RS0103355 or B771_RS0109500 or B771_RS0109700 or B771_RS0111405 or B771_RS0111450 or B771_RS0101460 or B771_RS0112035) | -
ACACT3r: acetyl-CoA C-acyltransferase (hexanoyl-CoA) (r) | Acetyl-CoA + Hexanoyl-CoA (n-C6:0CoA) <=> 3-Oxooctanoyl-CoA + CoA | cytosol | 2.3.1.16 | B771_RS0108445 or B771_RS0103355 or B771_RS0111450 or B771_RS0111405 or B771_RS0112035 | -
ACACT4r: acetyl-CoA C-acyltransferase (octanoyl-CoA) (r) | Acetyl-CoA + Octanoyl-CoA (n-C8:0CoA) <=> 3-Oxodecanoyl-CoA + CoA | cytosol | 2.3.1.16 | B771_RS0112035 or B771_RS0111405 or B771_RS0108445 or B771_RS0103355 or B771_RS0111450 | -
ACACT5r: acetyl-CoA C-acyltransferase (decanoyl-CoA) (r) | Acetyl-CoA + Decanoyl-CoA (n-C10:0CoA) <=> 3-Oxododecanoyl-CoA + CoA | cytosol | 2.3.1.16 | B771_RS0111450 or B771_RS0103355 or B771_RS0108445 or B771_RS0112035 or B771_RS0111405 | -
ACACT6r: acetyl-CoA C-acyltransferase (dodecanoyl-CoA) (r) | Acetyl-CoA + Dodecanoyl-CoA (n-C12:0CoA) <=> 3-Oxotetradecanoyl-CoA + CoA | cytosol | 2.3.1.16 | B771_RS0111450 or B771_RS0103355 or B771_RS0108445 or B771_RS0112035 or B771_RS0111405 | -
ACACT7r: acetyl-CoA C-acyltransferase (tetradecanoyl-CoA) (r) | Acetyl-CoA + Tetradecanoyl-CoA (n-C14:0CoA) <=> 3-oxopalmitoyl-CoA(4-) + CoA | cytosol | 2.3.1.16 | B771_RS0112035 or B771_RS0111405 or B771_RS0103355 or B771_RS0108445 or B771_RS0111450 | -
ACOATA: Acetyl Coenzyme A Acp Transacylase | acyl carrier protein + Acetyl-CoA <=> Acetyl-ACP + CoA | cytosol | 2.3.1.38 | B771_RS0113840 and unknown gene | -
MCOATA: Malonyl Coenzyme A-Acp Transacylase | acyl carrier protein + Malonyl-CoA <=> CoA + Malonyl-[acyl-carrier protein] | cytosol | 2.3.1.85 | B771_RS0115210 or B771_RS0107215 | -

Genes: B771_RS0111450, B771_RS0108445, B771_RS0103355, B771_RS0111405, B771_RS0112035, B771_RS0109500, B771_RS0109700, B771_RS0101460, B771_RS0113840, B771_RS0115210, B771_RS0107215